Path2Models BMID000000141112: Inositol phosphate metabolism
Organism: Pyrobaculum islandicum (strain DSM 4184 / JCM 9189)
5 reactions and 6 genes.
The model assigns no subsystems; reactions are grouped by the KEGG pathway of their KEGG reaction, so a group may be only a fragment of its pathway. Arrows are two-way because the pipeline did not curate directions.

- glycerone phosphate <-> D-glyceraldehyde 3-phosphate in the intracellular. D-glyceraldehyde-3-phosphate aldose-ketose-isomerase (EC 5.3.1.1), encoded by tpiA or MetaCyc_GC8H_1618_MONOMER.
- beta-D-glucose 6-phosphate(2-) <-> 1D-myo-inositol 3-phosphate(2-) in the intracellular. 1D-myo-inositol-3-phosphate lyase (isomerizing) (EC 5.5.1.4), encoded by PISL_RS08810 or MetaCyc_GC8H_1754_MONOMER.
- H2O + 1D-myo-inositol 3-phosphate(2-) <-> myo-inositol + phosphate in the intracellular. 1D-myo-Inositol 3-phosphate phosphohydrolase (EC 3.1.3.25), encoded by PISL_RS02300 or MetaCyc_GC8H_458_MONOMER.
- H2O + 1D-myo-inositol 4-phosphate(2-) <-> myo-inositol + phosphate in the intracellular. 1D-myo-Inositol 4-phosphate phosphohydrolase (EC 3.1.3.25), encoded by PISL_RS02300.
- H2O + 1D-myo-inositol 1-phosphate(2-) <-> myo-inositol + phosphate in the intracellular. 1D-myo-Inositol 1-phosphate phosphohydrolase (EC 3.1.3.25), encoded by PISL_RS02300 or MetaCyc_GC8H_458_MONOMER.